One subsystem of AGORA2 Enterococcus faecalis FA2 2, a genome-scale metabolic model of Enterococcus faecalis FA2 2, version 2.01: 5 reactions and 5 genes.

1. Hydroxymethylglutaryl CoA synthase, EC 2.3.3.10
   CoA + H+ + Hydroxymethylglutaryl-CoA ⇌ Acetoacetyl-CoA + Acetyl-CoA + H2O  (cytosol)
   Genes: UCI_RS11440
   MetaNetX MNXR100660

2. Mevalonate Kinase (ATP) Cytosol
   ATP + (R)-mevalonate → (R)-5-phosphonatomevalonate(3-) + ADP + H+  (cytosol)
   Genes: UCI_RS09130
   MetaNetX MNXR3507

3. Phosphomevalonate Kinase, Cytosol
   (R)-5-phosphonatomevalonate(3-) + ATP → (R)-5-Diphosphomevalonate + ADP  (cytosol)
   Genes: UCI_RS09120
   MetaNetX MNXR69766

4. Diphosphomevalonate Decarboxylase, Cytosol
   (R)-5-Diphosphomevalonate + ATP → ADP + CO2 + Isopentenyl diphosphate + phosphate  (cytosol)
   Genes: UCI_RS09125
   MetaNetX MNXR68753

5. Isopentenyl-Diphosphate D-Isomerase, EC 5.3.3.2
   Isopentenyl diphosphate ⇌ Dimethylallyl diphosphate  (cytosol)
   Genes: UCI_RS09115
   Rhea 23287; KEGG R01123; MetaNetX MNXR100796

Genes: UCI_RS09125, UCI_RS11440, UCI_RS09115, UCI_RS09130, UCI_RS09120

Subsystem: Squalene and cholesterol synthesis